One subsystem of Vibrio-natriegens-CCUG16371-LB-M9 (27410/27410-2020-group-project-group-7_vibrio-natriegens), a genome-scale metabolic model of Vibrio natriegens: 3 reactions and 2 genes.
The model file names no subsystems; reactions are grouped by the subsystem or pathway that their identifiers have in BiGG, VMH, KEGG or MetaCyc, so a group may be only a fragment of its pathway.

- H2O + Raffinose → D-Galactose + Sucrose in the cytosol. Raffinose galactohydrolase (EC 3.2.1.22), encoded by WP_065303680.1.
- H2O + Tryptophanyl-beta-D-glucuronide → D-Glucuronate + H+ + L-Tryptophan in the cytosol. Beta-glucuronidase (tryptophanyl), encoded by WP_065302339.1.
- L-Tryptophan + UDP-D-glucuronate ⇌ UDP + Tryptophanyl-beta-D-glucuronide in the cytosol. Glucuronosyltransferase (tryptophanyl), no gene assigned.

Genes: WP_065302339.1, WP_065303680.1

Subsystem: Galactose metabolism